FSW8-bin-2 (celawson87/reverseEcology): Geraniol degradation
Organism: an organism or community that the file does not name
3 reactions and 1 gene.
The model file names no subsystems; reactions are grouped by the subsystem or pathway that their identifiers have in BiGG, VMH, KEGG or MetaCyc, so a group may be only a fragment of its pathway.

1. rxn07875 (rxn07875_c), EC 1.2.1.-, 1.2.1.86
   H2O + NAD + Geranial ⇌ NADH + 2 H+ + Geranic acid  (cytosol)
   Genes: FSW8-bin-2_CDS_2133

2. rxn07876 (rxn07876_c), EC 1.2.1.-
   H2O + NAD + (R)-(+)-Citronellal ⇌ NADH + 2 H+ + Citronellate  (cytosol)
   Genes: FSW8-bin-2_CDS_2133

3. rxn07885 (rxn07885_c), EC 1.2.1.-
   H2O + NAD + (S)-(-)-Citronellal ⇌ NADH + 2 H+ + Citronellate  (cytosol)
   Genes: FSW8-bin-2_CDS_2133